AGORA2 Escherichia coli 2866350: Alanine and aspartate metabolism
Organism: Escherichia coli 2866350
12 reactions and 17 genes.

1. Alanine Racemase (ALAR), EC 5.1.1.1
   L-alanine <-> D-alanine  (cytosol)
   Genes: 1116027.3.1575.peg or 1116027.3.4615.peg

2. D-alanine--D-alanine ligase (EC 6.3.2.4) (ALAALA)
   2 D-alanine + ATP -> ADP + D-Alanyl-D-alanine + proton + hydrogenphosphate  (cytosol)

3. D-Amino acid dehydrogenase (DAAD), EC 1.4.99.1
   D-alanine + Flavin adenine dinucleotide oxidized + Water -> Flavin adenine dinucleotide reduced + Ammonium + Pyruvate  (cytosol)
   Genes: WP_001266908.1 or EC2866350_RS08165

4. N-Acetyl-L-Aspartate Amidohydrolase (NACASPAH), EC 3.5.1.15
   N-acetyl-L-aspartate(2-) + Water -> Acetate + L-aspartate  (cytosol)
   Genes: EC2866350_RS11340

5. Argininosuccinate Synthase (ARGSS), EC 6.3.4.5
   L-aspartate + ATP + L-citrulline -> AMP + N(omega)-(L-Arginino)succinate + proton + Diphosphate  (cytosol)
   Genes: 1116027.3.3751_23.peg

6. Argininosuccinate Lyase (ARGSL), EC 4.3.2.1
   N(omega)-(L-Arginino)succinate <-> L-arginine + Fumarate  (cytosol)
   Genes: 1116027.3.1534_25.peg or 1116027.3.4525_26.peg

7. Asparagine Synthase (Glutamine-Hydrolysing) (ASNS1), EC 6.3.5.4
   L-aspartate + ATP + L-glutamine + Water -> AMP + L-asparagine + L-glutamate + proton + Diphosphate  (cytosol)
   Genes: 1116027.3.913_11.peg

8. L Aspartate ammonia ligase ADP forming (ASPNH4L)
   L-aspartate + ATP + Ammonium <-> ADP + L-asparagine + proton + hydrogenphosphate  (cytosol)
   Genes: EC2866350_RS18305

9. L-Asparagine Amidohydrolase / Cyanoamino Acid Metabolism / Nitrogen Metabolism Ec:3.5.1.1 Ec:3.5.1.38 (r0127)
   L-asparagine + Water -> L-aspartate + Ammonium  (cytosol)
   Genes: 1116027.3.2190_16.peg or 1116027.3.3446_15.peg

10. asparagine synthetase (ASNS2), EC 6.3.1.1
   L-aspartate + ATP + Ammonium -> AMP + L-asparagine + proton + Diphosphate  (cytosol)
   Genes: 1116027.3.4305.peg

11. L-aspartase (ASPT), EC 4.3.1.1
   L-aspartate -> Fumarate + Ammonium  (cytosol)
   Genes: EC2866350_RS24130 or WP_000069437.1

12. Aspartate Transaminase (ASPTA), EC 2.6.1.1
   2-Oxoglutarate + L-aspartate <-> L-glutamate + Oxaloacetate  (cytosol)
   Genes: 1116027.3.1252.peg or 1116027.3.4790.peg

Genes: 1116027.3.1575.peg, 1116027.3.4615.peg, 1116027.3.1534_25.peg, 1116027.3.4525_26.peg, 1116027.3.3751_23.peg, 1116027.3.913_11.peg, 1116027.3.4305.peg, EC2866350_RS18305, EC2866350_RS24130, WP_000069437.1, 1116027.3.1252.peg, 1116027.3.4790.peg, WP_001266908.1, EC2866350_RS08165, EC2866350_RS11340, 1116027.3.2190_16.peg, 1116027.3.3446_15.peg